Model Exported from COBRA Toolbox (emilpaulitz/PCM): MetaCyc:reactive oxygen species degradation
Organism: an organism or community that the file does not name
3 reactions and 2 genes.

1. glutathione:hydrogen-peroxide oxidoreductase (R00274)
   Hydrogen peroxide + 2 Glutathione => 2 H2O, water + Glutathione disulfide  (chloroplast)
   Genes: ATAre_2_4G38630
   Note: Imported from aragem model, gpr from Uniprot

2. superoxide:superoxide oxidoreductase (R00275), EC 1.15.1.1
   2 H+, proton + 2 Superoxide => O2, oxygen + Hydrogen peroxide  (chloroplast)
   Genes: ATAre_2_2G27340

3. superoxide:superoxide oxidoreductase (reversible) (R00275_REV), EC 1.15.1.1
   O2, oxygen + Hydrogen peroxide => 2 H+, proton + 2 Superoxide  (chloroplast)
   Genes: ATAre_2_2G27340

Genes: ATAre_2_4G38630, ATAre_2_2G27340